Triacylglycerol Metabolism TG(10:0/16:0/20:1(13Z)) (SMP0006857, PW007715)

Organism: Saccharomyces cerevisiae
Category: Metabolite Pathway / Metabolic

Steps:
1. long-chain fatty acyl-CoA + Glycerol 3-phosphate => Coenzyme A + LPA(10:0/0:0); catalyst: Glycerol-3-phosphate O-acyltransferase (GPT2, SCT1); EC 2.3.1.15,2.3.1.42
2. LPA(10:0/0:0) + long-chain fatty acyl-CoA => Coenzyme A + PA(10:0/20:1(13Z)); catalyst: oleoyl-CoA: lysophosphatidate acyltransferase (LOA1, ALE1, TGL4, SLC1, TGL5); EC 2.3.1.23,2.3.1.51
3. Water + PA(10:0/20:1(13Z)) => DG(10:0/20:1(13Z)/0:0) + Phosphate; catalyst: Phosphatidic acid phosphohydrolase 1 (PAH1); EC 3.1.3.4
4. DG(10:0/20:1(13Z)/0:0) + Cytidine triphosphate => CDP + PA(10:0/20:1(13Z)) + Hydrogen Ion; catalyst: CTP-dependent diacylglycerol kinase 1 (DGK1); EC 2.7.1.174
5. DG(10:0/20:1(13Z)/0:0) + long-chain fatty acyl-CoA => Coenzyme A + TG(10:0/16:0/20:1(13Z)); catalyst: Diacylglycerol O-acyltransferase 1 (DGA1); EC 2.3.1.20,2.3.1.22
6. Water + TG(10:0/16:0/20:1(13Z)) => DG(10:0/20:1(13Z)/0:0) + Hydrogen Ion + Fatty Acid; catalyst: triacylglycerol lipase complex (TGL3, TGL4, TGL5, TGL1, TGL2); EC 3.1.1.13
7. Water + DG(10:0/20:1(13Z)/0:0) => Palmitic acid + Hydrogen Ion + MG(16:0/0:0/0:0); catalyst: Lipase 3 (TGL3); EC 3.1.1.3
8. Water + MG(16:0/0:0/0:0) => Glycerol + Palmitic acid + Hydrogen Ion; catalyst: Monoglyceride lipase (YJU3); EC 3.1.1.23
9. DG(10:0/20:1(13Z)/0:0) + MG(16:0/0:0/0:0) => TG(10:0/16:0/20:1(13Z))
10. long-chain fatty acyl-CoA + Glycerol 3-phosphate => Coenzyme A + LPA(10:0/0:0); catalyst: glycerol-3-phosphate O-acyltransferase / dihydroxyacetone phosphate acyltransferase (GPT2); EC 2.3.1.15,2.3.1.42

Proteins:
Lipase 3 (TGL3, P40308); Lipase 2 (TGL2, P54857); Lipase 5 (TGL5, Q12043); Lipase 4 (TGL4, P36165); Diacylglycerol O-acyltransferase 1 (DGA1, Q08650); Sterol esterase TGL1 (TGL1, P34163); Monoglyceride lipase (YJU3, P28321); Glycerol-3-phosphate O-acyltransferase 2 (GPT2, P36148); Glycerol-3-phosphate O-acyltransferase 1 (SCT1, P32784); acyl-CoA:lyso-phospholipid acyltransferase (ALE1, Q08548); Probable 1-acyl-sn-glycerol-3-phosphate acyltransferase (SLC1, P33333); Lysophosphatidic acid:oleoyl-CoA acyltransferase 1 (LOA1, Q06508); glycerol-3-phosphate O-acyltransferase / dihydroxyacetone phosphate acyltransferase (GPT2, P36148); CTP-dependent diacylglycerol kinase 1 (DGK1, Q12382); Phosphatidic acid phosphohydrolase 1 (PAH1, P32567)

Metabolites:
CDP; Coenzyme A; Cytidine triphosphate; DG(10:0/20:1(13Z)/0:0); Fatty Acid; Glycerol; Glycerol 3-phosphate; Hydrogen Ion; LPA(10:0/0:0); MG(16:0/0:0/0:0); PA(10:0/20:1(13Z)); Palmitic acid; Phosphate; TG(10:0/16:0/20:1(13Z)); Water; long-chain fatty acyl-CoA

Description:
A triglyceride (TG, triacylglycerol, TAG, or triacylglyceride) is an ester derived from glycerol and three fatty acids. The biosynthesis of triacylglycerol is localized to the endoplasmic reticulum membrane and starts with glycerol 3-phosphate reacting with acyl-CoA through a glycerol-3-phosphate O-acyltransferase resulting in the release of lysophosphatidic acid (LPA). This, in turn, reacts with an acyl-CoA through a lipase complex resulting in the release of CoA and phosphatidic acid. Phosphatidic acid reacts with water through a phosphatidic acid phosphohydrolase 1 resulting in the release of a phosphate and a diacylglycerol. This reaction can be reversed through a CTP-dependent diacylglycerol kinase. The diacylglycerol reacts in the endoplasmic reticulum with an acyl-CoA through a diacylglycerol O-acyltransferase resulting in the release of coenzyme A and a triacylglycerol. Triacylglycerol metabolism begins with a reaction with water through lipase resulting in the release of a fatty acid, hydrogen ion, and a diacylglycerol. Diacylglycerol then reacts with a lipase 3 resulting in the release of a fatty acid and a monoacylglycerol. Monoacylglycerol reacts with monoglyceride lipase resulting in the release of a fatty acid in glycerol.

References:
PMID 10515935, PMID 16916618, PMID 16267052, PMID 22345606, PMID 11544256, PMID 8196765, PMID 24374639, PMID 7608137, PMID 1332308, PMID 9169874, PMID 8972579, PMID 8203164, PMID 8408076, PMID 9169867